Lipopolysaccharide Biosynthesis / Recycling in an organism or community that the file does not name
Subsystem of E_lenta (cdanielmachado/carveme_paper), a genome-scale metabolic model of an organism or community that the file does not name. It holds 4 reactions.
The model file names no subsystems; reactions are grouped by the subsystem or pathway that their identifiers have in BiGG, VMH, KEGG or MetaCyc, so a group may be only a fragment of its pathway.

reaction | equation | compartment | EC | gene rule | PMID
OGLT: Galactosyltransferase LPS O antigen biosynthesis | Undecaprenyl phosphate + UDPgalactose → UMP + Undecaprenyl-diphosphate-galactose | cytosol | - | - | -
ORLT: Rhamnosyl transferase LPS O antigen biosynthesis | DTDP-L-rhamnose + Undecaprenyl-diphosphate-galactose → DTDP + H+ + Undecaprenyl-diphosphate-galactose-rhamnose | cytosol | - | - | -
OMLT: Mannosyl transferase LPS O antigen biosynthesis | GDP-D-mannose + Undecaprenyl-diphosphate-galactose-rhamnose → GDP + H+ + Undecaprenyl-diphosphate-galactose-rhamnose-mannose | cytosol | - | - | -
OALT: Abequosyl transferase LPS O antigen biosynthesis | Undecaprenyl-diphosphate-galactose-rhamnose-mannose + CDP-abequose → CDP + H+ + Undecaprenyl diphosphate galactose-rhamnose-mannose-abequose | cytosol | - | - | -